lgmncmodiMM904_NADcorrected_1127_MTHFDi (tlawrence3/Tasmanian-Devil): Fatty acid elongation
Organism: Saccharomyces cerevisiae S288C
4 reactions and 4 genes.
The model file names no subsystems; reactions are grouped by the subsystem or pathway that their identifiers have in BiGG, VMH, KEGG or MetaCyc, so a group may be only a fragment of its pathway.

reaction | equation | compartment | EC | gene rule | PMID
FAS80COA_L: Fatty acyl CoA synthase  n C80CoA   lumped reaction | Acetyl_CoA + 3 Malonyl_CoA → 3 CO2 + 3 Coenzyme_A + Octanoyl CoA n C80CoA | cytosol | 2.3.1.86 | ACB1 and ACC1 and (FAS1 and FAS2) | -
FAS100COA: Fatty acyl CoA synthase  n C100CoA | Malonyl_CoA + Octanoyl CoA n C80CoA → CO2 + Coenzyme_A + Decanoyl CoA n C100CoA | cytosol | 2.3.1.86 | ACB1 and ACC1 and (FAS1 and FAS2) | -
FAS120COA: Fatty acyl CoA synthase  n C120CoA | Decanoyl CoA n C100CoA + Malonyl_CoA → CO2 + Coenzyme_A + Dodecanoyl CoA n C120CoA | cytosol | 2.3.1.86 | ACB1 and ACC1 and (FAS1 and FAS2) | -
FAS140COA: Fatty acyl CoA synthase  n C140CoA | Dodecanoyl CoA n C120CoA + Malonyl_CoA → CO2 + Coenzyme_A + Tetradecanoyl CoA n C140CoA | cytosol | 2.3.1.86 | ACB1 and ACC1 and (FAS1 and FAS2) | -

Genes: ACB1, ACC1, FAS1, FAS2